Pathway: Metabolic pathways - Methanobacterium congolense (part 4 of 4)
KEGG pathway mcub01100
Organism: Methanobacterium congolense (Prokaryotes > Archaea > Methanobacteriota > Methanobacterium)
Projected from a reference pathway through KEGG orthologs, so not all of it need apply to this organism.

[Further reactions]
  Itaconate <=> Itaconyl-CoA. ATP + Itaconate + CoA <=> ADP + Orthophosphate + Itaconyl-CoA (R02404, EC 6.2.1.5). Catalysed by succinyl-CoA synthetase alpha subunit: sucD; succinyl-CoA synthetase beta subunit: sucC.
  6-Deoxy-5-ketofructose 1-phosphate <=> 2-Amino-3,7-dideoxy-D-threo-hept-6-ulosonic acid. L-Aspartate 4-semialdehyde + 6-Deoxy-5-ketofructose 1-phosphate <=> 2-Amino-3,7-dideoxy-D-threo-hept-6-ulosonic acid + Hydroxypyruvaldehyde phosphate (R08568, EC 2.2.1.10). Catalysed by fructose-bisphosphate aldolase / 2-amino-3,7-dideoxy-D-threo-hept-6-ulosonate synthase: aroA'.
  2-Amino-3,7-dideoxy-D-threo-hept-6-ulosonic acid <=> 3-Dehydroquinate. 2-Amino-3,7-dideoxy-D-threo-hept-6-ulosonic acid + H2O + NAD+ <=> 3-Dehydroquinate + Ammonia + NADH + H+ (R08569, EC 1.4.1.24). Catalysed by 3-dehydroquinate synthase II: aroB' (MCBB_0940).
  D-Ribulose 5-phosphate <=> D-Ribitol 5-phosphate. D-Ribitol 5-phosphate + NADP+ <=> D-Ribulose 5-phosphate + NADPH + H+ (R01525, EC 1.1.1.405). Catalysed by ribitol-5-phosphate 2-dehydrogenase (NADP+): tarJ (MCBB_1533).
  GTP <=> 3',5'-Cyclic GMP. GTP <=> 3',5'-Cyclic GMP + Diphosphate (R00434, EC 4.6.1.1). Catalysed by adenylate cyclase, class 2: MCBB_0565.
  GMP <=> Guanosine. ATP + Guanosine <=> ADP + GMP (R01228, EC 2.7.1.73). Catalysed by nucleoside kinase: MCBB_0117.
  Xanthosine 5'-phosphate <=> Xanthosine. Xanthosine 5'-phosphate + H2O <=> Xanthosine + Orthophosphate (R02719, EC 3.1.3.5). Catalysed by 5'/3'-nucleotidase: surE.
  dGTP <=> dGMP. dGTP + H2O <=> dGMP + Diphosphate (R01855, EC 3.6.1.-). Catalysed by XTP/dITP diphosphohydrolase: MCBB_2336.
  Deoxyguanosine <=> dGMP. dGMP + H2O <=> Deoxyguanosine + Orthophosphate (R01968, EC 3.1.3.5). Catalysed by 5'/3'-nucleotidase: surE.
  GTP <=> 2-Amino-5-formylamino-6-(5-phospho-D-ribosylamino)pyrimidin-4(3H)-one. GTP + 3 H2O <=> 2-Amino-5-formylamino-6-(5-phospho-D-ribosylamino)pyrimidin-4(3H)-one + 2 Orthophosphate (R07306, EC 3.5.4.29). Catalysed by GTP cyclohydrolase IIa: gch3 (MCBB_0214).
  2-Amino-5-formylamino-6-(5-phospho-D-ribosylamino)pyrimidin-4(3H)-one <=> 2,5-Diamino-6-(5-phospho-D-ribosylamino)pyrimidin-4(3H)-one. 2-Amino-5-formylamino-6-(5-phospho-D-ribosylamino)pyrimidin-4(3H)-one + H2O <=> 2,5-Diamino-6-(5-phospho-D-ribosylamino)pyrimidin-4(3H)-one + Formate (R09374, EC 3.5.1.102). Catalysed by 2-amino-5-formylamino-6-ribosylaminopyrimidin-4(3H)-one 5'-monophosphate deformylase: arfB (MCBB_0517).
  GTP <=> 7,8-Dihydroneopterin 2',3'-cyclic phosphate. GTP + H2O <=> 7,8-Dihydroneopterin 2',3'-cyclic phosphate + Formate + Diphosphate (R10348, EC 3.5.4.39). Catalysed by GTP cyclohydrolase IV: mptA (MCBB_2018).
  GTP <=> dGTP. GTP + Formate <=> dGTP + CO2 + H2O (R11633, EC 1.1.98.6). Catalysed by ribonucleoside-triphosphate reductase (formate): MCBB_0106.
  Folinic acid <=> 5,10-Methenyltetrahydrofolate. ATP + Folinic acid + H+ <=> ADP + Orthophosphate + 5,10-Methenyltetrahydrofolate (R02301, EC 6.3.3.2). Catalysed by 5-formyltetrahydrofolate cyclo-ligase: MTHFSD (MCBB_0923).
  L-Methionine <=> Methanethiol. O-Acetyl-L-homoserine + Methanethiol <=> L-Methionine + Acetate (R00651, EC 2.5.1.49). Catalysed by O-acetylhomoserine (thiol)-lyase: cysD (MCBB_1048).
  Adenylyl sulfate <=> P1,P4-Bis(5'-adenosyl)tetraphosphate. Adenylyl sulfate + ATP <=> Sulfate + P1,P4-Bis(5'-adenosyl)tetraphosphate (R01618, EC 2.7.7.53). Catalysed by ATP adenylyltransferase: MCBB_0057, MCBB_0788.
  AMP <=> Adenine. AMP + Diphosphate <=> Adenine + 5-Phospho-alpha-D-ribose 1-diphosphate (R00190, EC 2.4.2.7). Catalysed by adenine phosphoribosyltransferase: hpt (MCBB_2209).
  P1,P4-Bis(5'-adenosyl)tetraphosphate <=> ADP. ADP + ATP <=> Orthophosphate + P1,P4-Bis(5'-adenosyl)tetraphosphate (R00126, EC 2.7.7.53). Catalysed by ATP adenylyltransferase: MCBB_0057, MCBB_0788.
  ATP <=> 3',5'-Cyclic AMP. ATP <=> 3',5'-Cyclic AMP + Diphosphate (R00089, EC 4.6.1.1). Catalysed by adenylate cyclase, class 2: MCBB_0565.
  dADP <=> dAMP. ATP + dAMP <=> ADP + dADP (R01547, EC 2.7.4.3). Catalysed by adenylate kinase: MCBB_0610, adkA; adenylate kinase: MCBB_1724.
  dAMP <=> Deoxyadenosine. dAMP + H2O <=> Deoxyadenosine + Orthophosphate (R02088, EC 3.1.3.5). Catalysed by 5'/3'-nucleotidase: surE.
  ATP <=> dATP. ATP + Formate <=> dATP + CO2 + H2O (R11634, EC 1.1.98.6). Catalysed by ribonucleoside-triphosphate reductase (formate): MCBB_0106.
  1-(5'-Phosphoribosyl)-5-amino-4-imidazolecarboxamide <=> 5-Amino-4-imidazolecarboxyamide. 1-(5'-Phosphoribosyl)-5-amino-4-imidazolecarboxamide + Diphosphate <=> 5-Amino-4-imidazolecarboxyamide + 5-Phospho-alpha-D-ribose 1-diphosphate (R04378, EC 2.4.2.7). Catalysed by adenine phosphoribosyltransferase: hpt.
  IMP <=> Inosine. ATP + Inosine <=> ADP + IMP (R01131, EC 2.7.1.73). Catalysed by nucleoside kinase: MCBB_0117.
  Hypoxanthine <=> Adenine. Adenine + H2O <=> Hypoxanthine + Ammonia (R01244, EC 3.5.4.2). Catalysed by adenine deaminase: ade (MCBB_0323).
  2-Oxobutanoate <=> Propanoyl-CoA. 2 Oxidized ferredoxin + 2-Oxobutanoate + CoA <=> 2 Reduced ferredoxin + Propanoyl-CoA + CO2 + 2 H+ (R01199, EC 1.2.7.1). Catalysed by pyruvate ferredoxin oxidoreductase alpha subunit: porA; pyruvate ferredoxin oxidoreductase beta subunit: porB; pyruvate ferredoxin oxidoreductase delta subunit: porD; pyruvate ferredoxin oxidoreductase gamma subunit: porC.
  (S)-3-Methyl-2-oxopentanoic acid <=> (S)-2-Methylbutanoyl-CoA. (S)-3-Methyl-2-oxopentanoic acid + CoA + 2 Oxidized ferredoxin <=> (S)-2-Methylbutanoyl-CoA + CO2 + 2 Reduced ferredoxin + H+ (R08567, EC 1.2.7.7). Catalysed by 2-oxoisovalerate ferredoxin oxidoreductase alpha subunit: vorB (MCBB_0194); 2-oxoisovalerate ferredoxin oxidoreductase beta subunit: vorA (MCBB_0195); 2-oxoisovalerate ferredoxin oxidoreductase delta subunit: vorC (MCBB_0193).
  D-Fructose 1-phosphate <=> Glycerone phosphate. D-Fructose 1-phosphate <=> Glycerone phosphate + D-Glyceraldehyde (R02568, EC 4.1.2.13). Catalysed by fructose 1,6-bisphosphate aldolase/phosphatase: MCBB_1644; fructose-bisphosphate aldolase / 2-amino-3,7-dideoxy-D-threo-hept-6-ulosonate synthase: aroA'.
  CMP <=> Cytidine. CMP + H2O <=> Cytidine + Orthophosphate (R00511, EC 3.1.3.5). Catalysed by 5'/3'-nucleotidase: surE.
  Uracil <=> Cytosine. Cytosine + H2O <=> Uracil + Ammonia (R00974, EC 3.5.4.1). Catalysed by cytosine/creatinine deaminase: FCA1 (MCBB_0107).
  CMP <=> Cytidine. ATP + Cytidine <=> ADP + CMP (R00513, EC 2.7.1.213). Catalysed by nucleoside kinase: MCBB_0117.
  CDP <=> CMP. ATP + CMP <=> ADP + CDP (R00512, EC 2.7.4.25). Catalysed by CMP/dCMP kinase: cmk (MCBB_1354).
  dCTP <=> dUTP. dCTP + H2O <=> dUTP + Ammonia (R02325, EC 3.5.4.13). Catalysed by dCTP deaminase: dcd (MCBB_1557).
  dUDP <=> dUMP. ATP + dUMP <=> ADP + dUDP (R02098, EC 2.7.4.9). Catalysed by dTMP kinase: tmk, tmk1.
  dUTP <=> UTP. UTP + Formate <=> dUTP + CO2 + H2O (R11635, EC 1.1.98.6). Catalysed by ribonucleoside-triphosphate reductase (formate): MCBB_0106.
  CTP <=> dCTP. CTP + Formate <=> dCTP + CO2 + H2O (R11636, EC 1.1.98.6). Catalysed by ribonucleoside-triphosphate reductase (formate): MCBB_0106.
  L-Serine <=> 5,10-Methylenetetrahydromethanopterin. L-Serine + 5,6,7,8-Tetrahydromethanopterin <=> 5,10-Methylenetetrahydromethanopterin + Glycine + H2O (R09099, EC 2.1.2.1). Catalysed by glycine hydroxymethyltransferase: glyA.
  Protoporphyrin <=> Magnesium protoporphyrin. ATP + Protoporphyrin + Magnesium cation + H2O <=> ADP + Orthophosphate + Magnesium protoporphyrin + 2 H+ (R03877, EC 6.6.1.1). Catalysed by magnesium chelatase subunit D: MCBB_0388.
  alpha-D-Ribose 1-phosphate <=> D-Ribose 5-phosphate (R01057, EC 5.4.2.2). Catalysed by phosphomannomutase / phosphoglucomutase: MCBB_0186, glmM_3.
  UMP <=> Uridine. UMP + H2O <=> Uridine + Orthophosphate (R00963, EC 3.1.3.5). Catalysed by 5'/3'-nucleotidase: surE.
  UMP <=> Uracil. UMP + Diphosphate <=> Uracil + 5-Phospho-alpha-D-ribose 1-diphosphate (R00966, EC 2.4.2.9). Catalysed by uracil phosphoribosyltransferase: upp (MCBB_1951).
  Riboflavin <=> FMN. CTP + Riboflavin <=> CDP + FMN (R08574, EC 2.7.1.161). Catalysed by riboflavin kinase, archaea type: ribK (MCBB_0051).
  Thiamin diphosphate <=> Thiamin triphosphate. Thiamin diphosphate + ADP <=> Thiamin triphosphate + AMP (R11319, EC 2.7.4.3). Catalysed by adenylate kinase: MCBB_0610, adkA.
  Inositol 1-phosphate <=> myo-Inositol. Inositol 1-phosphate + H2O <=> myo-Inositol + Orthophosphate (R01185, EC 3.1.3.25). Catalysed by myo-inositol-1(or 4)-monophosphatase: MCBB_0329.
  L-Aspartate 4-semialdehyde <=> L-Homocysteine. Hydrogen sulfide + L-Aspartate 4-semialdehyde + 2 Reduced ferredoxin + 2 H+ <=> L-Homocysteine + H2O + 2 Oxidized ferredoxin (R12505, EC 2.8.1.16). Catalysed by L-aspartate semialdehyde sulfurtransferase: MCBB_0683; L-aspartate semialdehyde sulfurtransferase ferredoxin: MCBB_0682.
  meso-2,6-Diaminoheptanedioate <=> UDP-N-acetylmuramoyl-L-alanyl-gamma-D-glutamyl-meso-2,6-diaminopimelate. ATP + UDP-N-acetylmuramoyl-L-alanyl-D-glutamate + meso-2,6-Diaminoheptanedioate <=> ADP + Orthophosphate + UDP-N-acetylmuramoyl-L-alanyl-gamma-D-glutamyl-meso-2,6-diaminopimelate (R02788, EC 6.3.2.13). Catalysed by UDP-N-acetylmuramoyl-L-alanyl-D-glutamate--2,6-diaminopimelate ligase: murC (MCBB_0438).
  UDP-N-acetylmuramoyl-L-alanyl-D-glutamyl-6-carboxy-L-lysyl-D-alanyl-D-alanine <=> Undecaprenyl-diphospho-N-acetylmuramoyl-L-alanyl-D-glutamyl-meso-2,6-diaminopimeloyl-D-alanyl-D-alanine. UDP-N-acetylmuramoyl-L-alanyl-D-glutamyl-6-carboxy-L-lysyl-D-alanyl-D-alanine + di-trans,poly-cis-Undecaprenyl phosphate <=> UMP + Undecaprenyl-diphospho-N-acetylmuramoyl-L-alanyl-D-glutamyl-meso-2,6-diaminopimeloyl-D-alanyl-D-alanine (R05630, EC 2.7.8.13). Catalysed by phospho-N-acetylmuramoyl-pentapeptide-transferase: MCBB_0439.
  Undecaprenyl-diphospho-N-acetylmuramoyl-L-alanyl-D-glutamyl-meso-2,6-diaminopimeloyl-D-alanyl-D-alanine <=> Undecaprenyl-diphospho-N-acetylmuramoyl-(N-acetylglucosamine)-L-alanyl-D-glutamyl-meso-2,6-diaminopimeloyl-D-alanyl-D-alanine. Undecaprenyl-diphospho-N-acetylmuramoyl-L-alanyl-D-glutamyl-meso-2,6-diaminopimeloyl-D-alanyl-D-alanine + UDP-N-acetyl-alpha-D-glucosamine <=> Undecaprenyl-diphospho-N-acetylmuramoyl-(N-acetylglucosamine)-L-alanyl-D-glutamyl-meso-2,6-diaminopimeloyl-D-alanyl-D-alanine + UDP (R05032, EC 2.4.1.227). Catalysed by UDP-N-acetylglucosamine--N-acetylmuramyl-(pentapeptide) pyrophosphoryl-undecaprenol N-acetylglucosamine transferase: MCBB_0586.
  UDP-glucose <=> alpha,alpha'-Trehalose 6-phosphate. UDP-glucose + alpha-D-Glucose 6-phosphate <=> UDP + alpha,alpha'-Trehalose 6-phosphate (R02737, EC 2.4.1.15). Catalysed by trehalose 6-phosphate synthase: otsA (MCBB_1475).
  alpha,alpha'-Trehalose 6-phosphate <=> alpha,alpha-Trehalose. alpha,alpha'-Trehalose 6-phosphate + H2O <=> alpha,alpha-Trehalose + Orthophosphate (R02778, EC 3.1.3.12). Catalysed by trehalose 6-phosphate phosphatase: TPP8 (MCBB_1478).
  Phenylacetyl-CoA <=> Phenylacetic acid. Phenylacetyl-CoA + H2O <=> Phenylacetic acid + CoA (R09840, EC 3.1.2.-). Catalysed by acyl-CoA thioesterase: MCBB_0919.
  3-Hydroxyanthranilate <=> Cinnavalininate. 2 3-Hydroxyanthranilate + 4 Oxygen <=> Cinnavalininate + 2 Superoxide + 2 Hydrogen peroxide + 2 H+ (R02670, EC 1.11.1.21). Catalysed by catalase-peroxidase: katG.
  Nicotinate D-ribonucleotide <=> Deamino-NAD+. Deamino-NAD+ + H2O <=> AMP + Nicotinate D-ribonucleotide (R03004, EC 3.6.1.22). Catalysed by NAD+ diphosphatase: nudC (MCBB_1690).
  Nicotinate D-ribonucleotide <=> Nicotinate D-ribonucleoside. Nicotinate D-ribonucleotide + H2O <=> Nicotinate D-ribonucleoside + Orthophosphate (R03346, EC 3.1.3.5). Catalysed by 5'/3'-nucleotidase: surE.
  NAD+ <=> NADP+. ATP + NAD+ <=> ADP + NADP+ (R00104, EC 2.7.1.23). Catalysed by NAD+ kinase: nadK (MCBB_0330).
  dCDP <=> dCMP. ATP + dCMP <=> ADP + dCDP (R01665, EC 2.7.4.25). Catalysed by CMP/dCMP kinase: cmk.
  4-Methyl-2-oxopentanoate <=> 3-Methylbutanoyl-CoA. 4-Methyl-2-oxopentanoate + CoA + 2 Oxidized ferredoxin <=> 3-Methylbutanoyl-CoA + CO2 + 2 Reduced ferredoxin + H+ (R08566, EC 1.2.7.7). Catalysed by 2-oxoisovalerate ferredoxin oxidoreductase alpha subunit: vorB; 2-oxoisovalerate ferredoxin oxidoreductase beta subunit: vorA; 2-oxoisovalerate ferredoxin oxidoreductase delta subunit: vorC.
  L-Alanine <=> Pyruvate. L-Alanine + NAD+ + H2O <=> Pyruvate + Ammonia + NADH + H+ (R00396, EC 1.4.1.1). Catalysed by alanine dehydrogenase: ala (MCBB_0040).
  Formylmethanofuran <=> Formate. Formylmethanofuran + H2O <=> Formate + Methanofuran (R08060, EC 1.2.7.12). Catalysed by formylmethanofuran dehydrogenase subunit A: fwdA; formylmethanofuran dehydrogenase subunit B: fwdB; formylmethanofuran dehydrogenase subunit C: fwdC1; formylmethanofuran dehydrogenase subunit D: fwdD; 4Fe-4S ferredoxin: fwdE; 4Fe-4S ferredoxin: fwdF1, fwdF3; 4Fe-4S ferredoxin: fwdG; formylmethanofuran dehydrogenase subunit E: MCBB_2290.
  Formate <=> CO2. Formate + Coenzyme F420 <=> CO2 + Reduced coenzyme F420 (R10797, EC 1.17.98.3). Catalysed by formate dehydrogenase (coenzyme F420) beta subunit: fdhB1, fdhB3; formate dehydrogenase (coenzyme F420) alpha subunit: fdhA.
  Links Coenzyme M + 5-Methyl-H4SPT and 2-(Methylthio)ethanesulfonate + Tetrahydrosarcinapterin. 5-Methyl-H4SPT + Coenzyme M + 2 Sodium cation(side 1) <=> Tetrahydrosarcinapterin + 2-(Methylthio)ethanesulfonate + 2 Sodium cation(side 2) (R12291, EC 7.2.1.4). Catalysed by tetrahydromethanopterin S-methyltransferase subunit A: mtrA2, mtrA1; tetrahydromethanopterin S-methyltransferase subunit B: mtrB; tetrahydromethanopterin S-methyltransferase subunit C: mtrC; tetrahydromethanopterin S-methyltransferase subunit D: mtrD; tetrahydromethanopterin S-methyltransferase subunit E: mtrE; tetrahydromethanopterin S-methyltransferase subunit F: mtrF; tetrahydromethanopterin S-methyltransferase subunit G: mtrG; tetrahydromethanopterin S-methyltransferase subunit H: mtrH.
  Indole <=> L-Tryptophan. L-Serine + Indole <=> L-Tryptophan + H2O (R00674, EC 4.2.1.20). Catalysed by tryptophan synthase alpha chain: trpA; tryptophan synthase beta chain: trpB1; tryptophan synthase beta chain: trpB2.
  O-Phospho-L-serine <=> L-Cysteine. O-Phospho-L-serine + Hydrogen sulfide <=> L-Cysteine + Orthophosphate (R07274, EC 2.5.1.47). Catalysed by cysteine synthase: cysK1.
  Thymidine <=> dTMP. dTMP + H2O <=> Thymidine + Orthophosphate (R01569, EC 3.1.3.5). Catalysed by 5'/3'-nucleotidase: surE.
  Biotin <=> Biotinyl-5'-AMP. ATP + Biotin <=> Diphosphate + Biotinyl-5'-AMP (R01074, EC 6.3.4.15). Catalysed by BirA family transcriptional regulator, biotin operon repressor / biotin---[acetyl-CoA-carboxylase] ligase: birA (MCBB_1385).
  Biotinyl-5'-AMP <=> Holo-[carboxylase]. Biotinyl-5'-AMP + Apo-[carboxylase] <=> AMP + Holo-[carboxylase] (R05145, EC 6.3.4.15). Catalysed by BirA family transcriptional regulator, biotin operon repressor / biotin---[acetyl-CoA-carboxylase] ligase: birA.
  HCO3- <=> CO2. HCO3- + H+ <=> CO2 + H2O (R10092, EC 4.2.1.1). Catalysed by carbonic anhydrase: yvdA (MCBB_2032); carbonic anhydrase: ccmM (MCBB_1257); carbonic anhydrase: MCBB_0371.
  S-Adenosyl-L-homocysteine <=> S-Inosyl-L-homocysteine. S-Adenosyl-L-homocysteine + H2O <=> S-Inosyl-L-homocysteine + Ammonia (R00193, EC 3.5.4.28). Catalysed by 5-methylthioadenosine/S-adenosylhomocysteine deaminase: dadD.
  S-Inosyl-L-homocysteine <=> L-Homocysteine. S-Inosyl-L-homocysteine + H2O <=> Inosine + L-Homocysteine (R12588, EC 3.13.1.9). Catalysed by S-inosyl-L-homocysteine hydrolase: ahcY (MCBB_0574).
  Reduced FMN <=> Prenylated FMNH2. Dimethylallyl phosphate + Reduced FMN <=> Prenylated FMNH2 + Orthophosphate (R11225, EC 2.5.1.129). Catalysed by flavin prenyltransferase: ubiX.
  5,6,7,8-Tetrahydromethanopterin + Formaldehyde <=> 5,10-Methylenetetrahydromethanopterin. 5,6,7,8-Tetrahydromethanopterin + Formaldehyde <=> 5,10-Methylenetetrahydromethanopterin + H2O (R08058, EC 4.2.1.147). Catalysed by 5,6,7,8-tetrahydromethanopterin hydro-lyase: fae-hps_3 (MCBB_1971); bifunctional enzyme Fae/Hps: fae-hps_1.
  Methylamine <=> N-Methyl-L-glutamate. Methylamine + L-Glutamate <=> Ammonia + N-Methyl-L-glutamate (R01586, EC 2.1.1.21). Catalysed by methylamine---glutamate N-methyltransferase subunit A: MCBB_1650; methylamine---glutamate N-methyltransferase subunit B: glxC (MCBB_1651), fwdC3 (MCBB_2012); methylamine---glutamate N-methyltransferase subunit C: MCBB_0615, glxD1 (MCBB_1653).
  Molybdoenzyme molybdenum cofactor <=> Guanylyl molybdenum cofactor. Molybdoenzyme molybdenum cofactor + GTP <=> Guanylyl molybdenum cofactor + Diphosphate (R11581, EC 2.7.7.77). Catalysed by molybdenum cofactor guanylyltransferase: mobA (MCBB_1207).
  Propanoate <=> Propanoyl-CoA. ATP + Propanoate + CoA <=> ADP + Orthophosphate + Propanoyl-CoA (R00920, EC 6.2.1.13). Catalysed by acetate---CoA ligase (ADP-forming): MCBB_0936.
  Propanoate <=> Propanoyl-CoA. ATP + Propanoate + CoA <=> AMP + Diphosphate + Propanoyl-CoA (R00925, EC 6.2.1.1). Catalysed by acetyl-CoA synthetase: Acsm3, acsA1, acsA3.
  myo-Inositol 4-phosphate <=> myo-Inositol. myo-Inositol 4-phosphate + H2O <=> myo-Inositol + Orthophosphate (R01186, EC 3.1.3.25). Catalysed by myo-inositol-1(or 4)-monophosphatase: MCBB_0329.
  Creatinine <=> N-Methylhydantoin. Creatinine + H2O <=> N-Methylhydantoin + Ammonia (R02922, EC 3.5.4.21). Catalysed by cytosine/creatinine deaminase: FCA1.
  Taurocholate <=> Cholic acid. Taurocholate + H2O <=> Cholic acid + Taurine (R02797, EC 3.5.1.24). Catalysed by choloylglycine hydrolase: cbh (MCBB_0969).
  Glycocholate <=> Cholic acid. Glycocholate + H2O <=> Cholic acid + Glycine (R05835, EC 3.5.1.24). Catalysed by choloylglycine hydrolase: cbh.
  4-Deoxy-L-threo-hex-4-enopyranuronate <=> 5-Dehydro-4-deoxy-D-glucuronate (R13196, EC 4.2.99.25). Catalysed by unsaturated pyranuronate lyase: MCBB_0316.
  D-Glucose 6-phosphate <=> 1D-myo-Inositol 3-phosphate (R07324, EC 5.5.1.4). Catalysed by myo-inositol-1-phosphate synthase: ino1 (MCBB_1931).
  L-Fuculose 1-phosphate <=> Glycerone phosphate. L-Fuculose 1-phosphate <=> Glycerone phosphate + (S)-Lactaldehyde (R02262, EC 4.1.2.17). Catalysed by L-fuculose-phosphate aldolase: fucA.
  L-Asparagine <=> L-Aspartate. ATP + L-Aspartate + L-Glutamine + H2O <=> AMP + Diphosphate + L-Asparagine + L-Glutamate (R00578, EC 6.3.5.4). Catalysed by asparagine synthase (glutamine-hydrolysing): MCBB_1072.
  ITP <=> IDP. ITP + H2O <=> IDP + Orthophosphate (R00719, EC 3.6.1.73). Catalysed by inosine/xanthosine triphosphatase: MCBB_1463.
  ITP <=> IMP. ITP + H2O <=> IMP + Diphosphate (R00720, EC 3.6.1.66). Catalysed by XTP/dITP diphosphohydrolase: MCBB_2336.
  ITP <=> IDP. ATP + IDP <=> ADP + ITP (R00722, EC 2.7.4.6). Catalysed by nucleoside-diphosphate kinase: ndk.
  Butanoylphosphate <=> Butanoyl-CoA. Butanoyl-CoA + Orthophosphate <=> CoA + Butanoylphosphate (R01174, EC 2.3.1.19). Catalysed by phosphate butyryltransferase: ptb (MCBB_1517).
  O-Acetyl-L-homoserine <=> L-Homocysteine. O-Acetyl-L-homoserine + Hydrogen sulfide <=> L-Homocysteine + Acetate (R01287, EC 2.5.1.49). Catalysed by O-acetylhomoserine (thiol)-lyase: cysD.
  2-Oxosuccinamate <=> Oxaloacetate. 2-Oxosuccinamate + H2O <=> Oxaloacetate + Ammonia (R00348, EC 3.5.1.3). Catalysed by omega-amidase: nit2.
  5-Methylcytosine <=> Thymine. 5-Methylcytosine + H2O <=> Thymine + Ammonia (R01411, EC 3.5.4.1). Catalysed by cytosine/creatinine deaminase: FCA1.
  Deoxycytidine <=> dCMP. dCMP + H2O <=> Deoxycytidine + Orthophosphate (R01664, EC 3.1.3.5). Catalysed by 5'/3'-nucleotidase: surE.
  (R)-S-Lactoylglutathione <=> (R)-Lactate. (R)-S-Lactoylglutathione + H2O <=> Glutathione + (R)-Lactate (R01736, EC 3.1.2.6). Catalysed by hydroxyacylglutathione hydrolase: ycbL (MCBB_1659), hagh (MCBB_1923), MCBB_2131.
  O-Acetyl-L-homoserine <=> L-Homoserine. Acetyl-CoA + L-Homoserine <=> CoA + O-Acetyl-L-homoserine (R01776, EC 2.3.1.31). Catalysed by homoserine O-acetyltransferase/O-succinyltransferase: metX, metX1.
  O-Acetyl-L-homoserine <=> L-Homocysteine. O-Acetyl-L-homoserine + Thiosulfate + Thioredoxin + H+ <=> L-Homocysteine + Sulfite + Thioredoxin disulfide + Acetate (R02026). Catalysed by O-acetylhomoserine (thiol)-lyase: cysD.
  (S)-Lactaldehyde <=> (S)-Lactate. (S)-Lactaldehyde + NAD+ + H2O <=> (S)-Lactate + NADH + H+ (R01446, EC 1.2.1.22). Catalysed by lactaldehyde dehydrogenase: MCBB_1878.
  Nicotinamide-beta-riboside <=> Nicotinamide D-ribonucleotide. Nicotinamide D-ribonucleotide + H2O <=> Nicotinamide-beta-riboside + Orthophosphate (R02323, EC 3.1.3.5). Catalysed by 5'/3'-nucleotidase: surE.
  Nicotinamide D-ribonucleotide <=> NAD+. NAD+ + H2O <=> AMP + Nicotinamide D-ribonucleotide (R00103, EC 3.6.1.22). Catalysed by NAD+ diphosphatase: nudC.
  Nicotinamide D-ribonucleotide <=> NAD+. ATP + Nicotinamide D-ribonucleotide <=> Diphosphate + NAD+ (R00137, EC 2.7.7.1). Catalysed by nicotinamide-nucleotide adenylyltransferase: MCBB_1199.
  Deoxyuridine <=> dUMP. dUMP + H2O <=> Deoxyuridine + Orthophosphate (R02102, EC 3.1.3.5). Catalysed by 5'/3'-nucleotidase: surE.
  (R)-S-Lactoylglutathione <=> Methylglyoxal. (R)-S-Lactoylglutathione <=> Glutathione + Methylglyoxal (R02530, EC 4.4.1.5). Catalysed by lactoylglutathione lyase: MCBB_1033, MCBB_2297.
  2-Deoxy-D-ribose 5-phosphate <=> D-Glyceraldehyde 3-phosphate. 2-Deoxy-D-ribose 5-phosphate <=> D-Glyceraldehyde 3-phosphate + Acetaldehyde (R01066, EC 4.1.2.4). Catalysed by deoxyribose-phosphate aldolase: deoC (MCBB_0724).
  UDP-N-acetylmuramoyl-L-alanine <=> UDP-N-acetylmuramoyl-L-alanyl-D-glutamate. ATP + UDP-N-acetylmuramoyl-L-alanine + D-Glutamate <=> ADP + Orthophosphate + UDP-N-acetylmuramoyl-L-alanyl-D-glutamate (R02783, EC 6.3.2.9). Catalysed by UDP-N-acetylmuramoylalanine--D-glutamate ligase: MCBB_0396.
  UDPMurNAc(oyl-L-Ala-D-gamma-Glu-L-Lys-D-Ala-D-Ala) <=> MurAc(oyl-L-Ala-D-gamma-Glu-L-Lys-D-Ala-D-Ala)-diphospho-undecaprenol. UDPMurNAc(oyl-L-Ala-D-gamma-Glu-L-Lys-D-Ala-D-Ala) + di-trans,poly-cis-Undecaprenyl phosphate <=> UMP + MurAc(oyl-L-Ala-D-gamma-Glu-L-Lys-D-Ala-D-Ala)-diphospho-undecaprenol (R05629, EC 2.7.8.13). Catalysed by phospho-N-acetylmuramoyl-pentapeptide-transferase: MCBB_0439.
  MurAc(oyl-L-Ala-D-gamma-Glu-L-Lys-D-Ala-D-Ala)-diphospho-undecaprenol <=> Undecaprenyl-diphospho-N-acetylmuramoyl-(N-acetylglucosamine)-L-alanyl-gamma-D-glutamyl-L-lysyl-D-alanyl-D-alanine. MurAc(oyl-L-Ala-D-gamma-Glu-L-Lys-D-Ala-D-Ala)-diphospho-undecaprenol + UDP-N-acetyl-alpha-D-glucosamine <=> Undecaprenyl-diphospho-N-acetylmuramoyl-(N-acetylglucosamine)-L-alanyl-gamma-D-glutamyl-L-lysyl-D-alanyl-D-alanine + UDP (R05662, EC 2.4.1.227). Catalysed by UDP-N-acetylglucosamine--N-acetylmuramyl-(pentapeptide) pyrophosphoryl-undecaprenol N-acetylglucosamine transferase: MCBB_0586.
  Undecaprenyl-diphospho-N-acetylmuramoyl-(N-acetylglucosamine)-L-alanyl-gamma-D-glutamyl-L-lysyl-D-alanyl-D-alanine <=> Undecaprenyl-diphospho-N-acetylmuramoyl-(N-acetylglucosamine)-L-alanyl-D-isoglutaminyl-L-lysyl-D-alanyl-D-alanine. ATP + Undecaprenyl-diphospho-N-acetylmuramoyl-(N-acetylglucosamine)-L-alanyl-gamma-D-glutamyl-L-lysyl-D-alanyl-D-alanine + Ammonia <=> ADP + Orthophosphate + Undecaprenyl-diphospho-N-acetylmuramoyl-(N-acetylglucosamine)-L-alanyl-D-isoglutaminyl-L-lysyl-D-alanyl-D-alanine (R05030, EC 6.3.5.13). Catalysed by lipid II isoglutaminyl synthase (glutamine-hydrolysing): cobQ3 (MCBB_1398); lipid II isoglutaminyl synthase (glutamine-hydrolysing): MCBB_1399.
  XTP <=> Xanthosine 5'-phosphate. XTP + H2O <=> Xanthosine 5'-phosphate + Diphosphate (R02720, EC 3.6.1.66). Catalysed by XTP/dITP diphosphohydrolase: MCBB_2336.
  Reduced coenzyme F420 <=> Coenzyme F420. Coenzyme F420 + Hydrogen <=> Reduced coenzyme F420 (R03025, EC 1.12.98.1). Catalysed by coenzyme F420 hydrogenase subunit alpha: frhA3 (MCBB_2187); coenzyme F420 hydrogenase subunit beta: frhB1 (MCBB_1652), frhB3 (MCBB_2184); coenzyme F420 hydrogenase subunit delta: frhD (MCBB_2186); coenzyme F420 hydrogenase subunit gamma: frhG (MCBB_2185).
  UDP-N-acetylmuramoyl-L-alanine <=> UDP-N-acetylmuramate. ATP + UDP-N-acetylmuramate + L-Alanine <=> ADP + Orthophosphate + UDP-N-acetylmuramoyl-L-alanine (R03193, EC 6.3.2.8). Catalysed by UDP-N-acetylmuramate--alanine ligase: murE1 (MCBB_0436).
  2-Carboxy-2,5-dihydro-5-oxofuran-2-acetate <=> 2-Oxo-2,3-dihydrofuran-5-acetate. 2-Carboxy-2,5-dihydro-5-oxofuran-2-acetate <=> 2-Oxo-2,3-dihydrofuran-5-acetate + CO2 (R03470, EC 4.1.1.44). Catalysed by 4-carboxymuconolactone decarboxylase: MCBB_0496, pcaC (MCBB_1127).
  3'-AMP <=> Adenosine. 3'-AMP + H2O <=> Adenosine + Orthophosphate (R01562, EC 3.1.3.6). Catalysed by 5'/3'-nucleotidase: surE.
  3'-UMP <=> Uridine. 3'-UMP + H2O <=> Uridine + Orthophosphate (R01877, EC 3.1.3.6). Catalysed by 5'/3'-nucleotidase: surE.
  Carbamate <=> Carbamoyl phosphate. ATP + Carbamate <=> ADP + Carbamoyl phosphate (R01395, EC 6.3.5.5). Catalysed by carbamoyl-phosphate synthase large subunit: carB, MCBB_0903; carbamoyl-phosphate synthase small subunit: carA.
  L-Selenocysteine <=> L-Alanine + Hydrogen selenide. L-Selenocysteine + Reduced acceptor <=> Hydrogen selenide + L-Alanine + Acceptor (R03599, EC 4.4.1.16). Catalysed by cysteine desulfurase / selenocysteine lyase: csd (MCBB_2234).
  Selenophosphoric acid <=> L-Selenocysteinyl-tRNA(Sec). L-Seryl-tRNA(Sec) + Selenophosphoric acid <=> L-Selenocysteinyl-tRNA(Sec) + Orthophosphate (R08219, EC 2.9.1.1). Catalysed by L-seryl-tRNA(Ser) seleniumtransferase: MCBB_1387.
  Glutaminyl-tRNA <=> L-Glutamyl-tRNA(Gln). Glutaminyl-tRNA + L-Glutamate + Orthophosphate + ADP <=> L-Glutamyl-tRNA(Gln) + L-Glutamine + ATP + H2O (R03905, EC 6.3.5.7). Catalysed by aspartyl-tRNA(Asn)/glutamyl-tRNA(Gln) amidotransferase subunit A: gatA (MCBB_0048); aspartyl-tRNA(Asn)/glutamyl-tRNA(Gln) amidotransferase subunit B: gatB (MCBB_2049); glutamyl-tRNA(Gln) amidotransferase subunit E: gatE (MCBB_0199); glutamyl-tRNA(Gln) amidotransferase subunit D: gatD (MCBB_0198).
  3'-CMP <=> Cytidine. 3'-CMP + H2O <=> Cytidine + Orthophosphate (R02370, EC 3.1.3.6). Catalysed by 5'/3'-nucleotidase: surE.
  Selenohomocysteine <=> L-Selenomethionine. Selenohomocysteine + 5-Methyltetrahydropteroyltri-L-glutamate <=> L-Selenomethionine + Tetrahydropteroyltri-L-glutamate (R09365, EC 2.1.1.14). Catalysed by 5-methyltetrahydropteroyltriglutamate--homocysteine methyltransferase: metE.
  L-Selenomethionine <=> Selenomethionyl-tRNA(Met). ATP + L-Selenomethionine + tRNA(Met) <=> AMP + Diphosphate + Selenomethionyl-tRNA(Met) (R04773, EC 6.1.1.10). Catalysed by methionyl-tRNA synthetase: metG (MCBB_0973).
  Guanosine 3'-phosphate <=> Guanosine. Guanosine 3'-phosphate + H2O <=> Guanosine + Orthophosphate (R02148, EC 3.1.3.6). Catalysed by 5'/3'-nucleotidase: surE.
  Cobalt-precorrin 3 <=> Cobalt-precorrin 4. Cobalt-precorrin 3 + S-Adenosyl-L-methionine <=> Cobalt-precorrin 4 + S-Adenosyl-L-homocysteine (R05809, EC 2.1.1.131). Catalysed by precorrin-3B C17-methyltransferase / cobalt-factor III methyltransferase: cbiH.
  Propan-2-ol <=> Acetone. Acetone + NADPH + H+ <=> Propan-2-ol + NADP+ (R01550, EC 1.1.1.80). Catalysed by isopropanol dehydrogenase (NADP+): adh (MCBB_0894).
  (S)-2-Aminobutanoate <=> 2-Oxobutanoate. (S)-2-Aminobutanoate + 2-Oxoglutarate <=> 2-Oxobutanoate + L-Glutamate (R10991, EC 2.6.1.42). Catalysed by branched-chain amino acid aminotransferase: ilvE.
  (S)-2-Aminobutanoate <=> gamma-L-Glutamyl-L-2-aminobutyrate. ATP + L-Glutamate + (S)-2-Aminobutanoate <=> ADP + Orthophosphate + gamma-L-Glutamyl-L-2-aminobutyrate (R10993, EC 6.3.2.2). Catalysed by glutamate---cysteine ligase: gshA.

[Other genes on the map]
  MCBB_0212: putative ABC transporter ATP-binding protein MJ1242 [K00400]
  MCBB_1194: putative ABC transporter ATP-binding protein MJ1662 [K00400]
  MCBB_1895: ATP synthase H subunit [K02107]
  atpA (MCBB_1901): V-type ATP synthase alpha chain [K02117; EC 7.1.2.2, 7.2.2.1]
  atpB (MCBB_1902): V-type ATP synthase beta chain [K02118]
  atpC (MCBB_1899): V-type ATP synthase subunit [K02119]
  atpD (MCBB_1903): V-type ATP synthase subunit [K02120]
  atpE (MCBB_1898): V-type ATP synthase subunit E [K02121]
  atpF (MCBB_1900): V-type ATP synthase subunit F [K02122]
  atpI (MCBB_1896): V-type ATP synthase subunit I [K02123]
  MCBB_1897: putative ATPase proteolipid chain [K02124]
  mcrD (MCBB_1988): Methyl-coenzyme M reductase I operon protein [K03422]
  MCBB_0325: putative protein MTH_867 [K28013; EC 4.3.1.12]

[Modules complete in this genome]
  Lysine biosynthesis, DAP aminotransferase pathway, aspartate => lysine (M00527)
  Valine/isoleucine biosynthesis, pyruvate => valine / 2-oxobutanoate => isoleucine (M00019)
  Cysteine biosynthesis, serine => cysteine (M00021)
  Tryptophan biosynthesis, chorismate => tryptophan (M00023)
  Coenzyme M biosynthesis (M00358)
  Methanogenesis, methanol => methane (M00356)
  Methanogenesis, acetate => methane (M00357)
  C10-C20 isoprenoid biosynthesis, bacteria (M00364)
  C10-C20 isoprenoid biosynthesis, archaea (M00365)
  Ornithine biosynthesis, glutamate => ornithine (M00028)
  Adenine ribonucleotide biosynthesis, IMP => ADP,ATP (M00049)
  De novo pyrimidine biosynthesis, glutamine (+ PRPP) => UMP (M00051)
  Pyrimidine ribonucleotide biosynthesis, UMP => UDP/UTP,CDP/CTP (M00052)
  beta-Oxidation, acyl-CoA synthesis (M00086)
  PRPP biosynthesis, ribose-5P => PRPP (M00005)
  F420 biosynthesis, archaea (M00378)
  Isoleucine biosynthesis, pyruvate => 2-oxobutanoate (M00535)
  Incomplete reductive citrate cycle, acetyl-CoA => oxoglutarate (M00620)
  Acetyl-CoA pathway, CO2 => acetyl-CoA (M00422)
  2-Oxocarboxylic acid chain extension, 2-oxoglutarate => 2-oxoadipate => 2-oxopimelate => 2-oxosuberate (M00608)
  Methanogenesis, CO2 => methane (M00567)
  V/A-type ATPase, prokaryotes (M00159)
  Pentose phosphate pathway, archaea, fructose-6P => ribose-5P (M00580)
  Leucine biosynthesis, 2-oxoisovalerate => 2-oxoisocaproate (M00432)
  Pyruvate oxidation, pyruvate => acetyl-CoA (M00307)
  Nitrogen fixation, nitrogen => ammonia (M00175)
  C5 isoprenoid biosynthesis, mevalonate pathway, archaea (M00849)
  Arginine biosynthesis, ornithine => arginine (M00844)
  dTDP-L-Rha biosynthesis, Glc-1P => dTDP-L-Rha (M00793)
  Molybdenum cofactor biosynthesis, GTP => molybdenum cofactor (M00880)
  UDP-GlcNAc biosynthesis, prokaryotes, Fru-6P => UDP-GlcNAc (M00909)
  Pyridoxal phosphate biosynthesis, R5P + glyceraldehyde-3P + glutamine => pyridoxal-P (M00916)
  Thiamine biosynthesis, archaea, AIR (+ NAD+) => TMP/TPP (M00896)
  Cobalamin biosynthesis, anaerobic, uroporphyrinogen III => sirohydrochlorin => cobyrinate a,c-diamide (M00924)
